# Tyrosine metabolism - Chitinophaga sp. XS-30
KEGG pathway chit00350
Organism: Chitinophaga sp. XS-30 (Prokaryotes > Bacteria > Bacteroidota > Chitinophaga)
Projected from a reference pathway through KEGG orthologs, so not all of it need apply to this organism.
Class: Metabolism > Amino acid metabolism

[Reactions]
* L-Tyrosine <=> 3-(4-Hydroxyphenyl)pyruvate. L-Tyrosine + 2-Oxoglutarate <=> 3-(4-Hydroxyphenyl)pyruvate + L-Glutamate (R00734, EC 2.6.1.1, 2.6.1.9). Catalysed by aspartate aminotransferase: FW415_03920, FW415_12800, FW415_22500; histidinol-phosphate aminotransferase: hisC (FW415_10805).
* 3-(4-Hydroxyphenyl)pyruvate => Homogentisate. 3-(4-Hydroxyphenyl)pyruvate + Oxygen <=> Homogentisate + CO2 (R02521, EC 1.13.11.27). Catalysed by 4-hydroxyphenylpyruvate dioxygenase: hppD (FW415_18925).
* Homogentisate => 4-Maleylacetoacetate. Homogentisate + Oxygen <=> 4-Maleylacetoacetate (R02519, EC 1.13.11.5). Catalysed by homogentisate 1,2-dioxygenase: FW415_18935.
* Succinate semialdehyde => Succinate. Succinate semialdehyde + NAD+ + H2O <=> Succinate + NADH + H+ (R00713, EC 1.2.1.16). Catalysed by succinate-semialdehyde dehydrogenase / glutarate-semialdehyde dehydrogenase: FW415_10485.
* Succinate semialdehyde => Succinate. Succinate semialdehyde + NADP+ + H2O <=> Succinate + NADPH + H+ (R00714, EC 1.2.1.16, 1.2.1.79). Catalysed by succinate-semialdehyde dehydrogenase / glutarate-semialdehyde dehydrogenase: FW415_10485.
